Porphyrin and chlorophyll metabolism in Cutibacterium acnes C1
Subsystem of 1234380.3 (emmamglass/PATHGENN), a genome-scale metabolic model of Cutibacterium acnes C1. It holds 40 reactions and 53 genes.
The model file names no subsystems; reactions are grouped by the subsystem or pathway that their identifiers have in BiGG, VMH, KEGG or MetaCyc, so a group may be only a fragment of its pathway.
Identifiers like ckp:ckrop_1905 are KEGG genes, often of other species, which seem to stand in for this genome's matching genes.

reaction | equation | compartment | EC | gene rule | PMID
(S)-4-Amino-5-oxopentanoate 4,5-aminomutase | L-Glutamate1-semialdehyde <=> 5-Aminolevulinate | cytosol | 5.4.3.8 | ckp:ckrop_1905 or pacc:PAC1_01560 | -
5-Aminolevulinate hydro-lyase(adding 5-aminolevulinate and | 2 5-Aminolevulinate => 2 H2O + H+ + Porphobilinogen | cytosol | 4.2.1.24 | pac:PPA0302 | -
(4-[2-carboxyethyl]-3-[carboxymethyl]pyrrol-2-yl)methyltransferase (hydrolysing) | 4 Porphobilinogen + H2O => Hydroxymethylbilane + 4 NH3 | cytosol | 2.5.1.61, 4.3.1.8 | pacc:PAC1_01575 | -
Hydroxymethylbilane hydro-lyase(cyclizing) | Hydroxymethylbilane <=> UroporphyrinogenIII + H2O | cytosol | 4.2.1.75 | pacc:PAC1_01665 or pacc:PAC1_01570 | -
Uroporphyrinogen Methyltransferase | 2 S-Adenosyl-L-methionine + UroporphyrinogenIII <=> 2 S-Adenosyl-homocysteine + H+ + Precorrin 2 | cytosol | 2.1.1.107 | pacc:PAC1_01665 or pak:HMPREF0675_3473 or fll:EI427_04130 | -
S-Adenosyl-L-methionine:precorrin-4 C20-methyltransferase | Precorrin 2 + S-Adenosyl-L-methionine <=> Precorrin 3A + S-Adenosyl-homocysteine + H+ | cytosol | 2.1.1.130 | pak:HMPREF0675_3453 | -
S-adenosyl-L-methionine:cobalt-factor-II C20-methyltransferase | Cobalt-precorrin 2 + S-Adenosyl-L-methionine <=> Cobalt-factor III + S-Adenosyl-homocysteine + H+ | cytosol | 2.1.1.151 | pak:HMPREF0675_3453 | -
S-Adenosyl-L-Methionine:Cobalt-Precorrin-5B (C1)-Methyltransferase | Cobalt-precorrin 5B + S-Adenosyl-L-methionine <=> Cobalt-precorrin 6 + S-Adenosyl-homocysteine + H+ | cytosol | 2.1.1.195 | fpr:FP2_02770 or pth:PTH_0951 or fpa:FPR_29210 | -
Precorrin 5 <=> Precorrin 6X | Precorrin 5 + H2O + S-Adenosyl-L-methionine <=> Precorrin 6A + S-Adenosyl-homocysteine + Acetate + 2 H+ | cytosol | 2.1.1.152 | pak:HMPREF0675_4977 | -
S-Adenosyl-L-methionine:precorrin-3B C17-methyltransferase | Precorrin 3B + S-Adenosyl-L-methionine <=> Precorrin 4 + S-Adenosyl-homocysteine + 2 H+ | cytosol | 2.1.1.131 | pav:TIA2EST22_02080 | -
precorrin-3B C17-methyltransferase | Cobalt-precorrin 3 + S-Adenosyl-L-methionine <=> Cobalt-precorrin 4 + S-Adenosyl-homocysteine + H+ | cytosol | 2.1.1.131 | pav:TIA2EST22_02080 | -
S-Adenosyl-L-Methionine:1-Precorrin-6Y C5,15-Methyltransferase (C-12-Decarboxylating) | Precorrin 6B + 2 S-Adenosyl-L-methionine <=> Precorrin 8 + CO2 + 2 S-Adenosyl-homocysteine + 2 H+ | cytosol | 2.1.1.132 | pacc:PAC1_02215 | -
S-adenosyl-L-methionine:precorrin-4 C11 methyltransferase | S-Adenosyl-L-methionine + Precorrin 4 <=> Precorrin 5 + S-Adenosyl-homocysteine + H+ | cytosol | 2.1.1.133 | pac:PPA0421 | -
Precorrin-4 C11-Methyltransferase | S-Adenosyl-L-methionine + Cobalt-precorrin 4 <=> S-Adenosyl-homocysteine + Cobalt-precorrin 5 | cytosol | 2.1.1.133 | pac:PPA0421 | -
Cobalt-Precorrin5A Hydrolase | Cobalt-precorrin 5 + H2O <=> H+ + Acetaldehyde + Cobalt-precorrin 5B | cytosol | 3.7.1.12 | pav:TIA2EST22_02080 | -
Precorrin 8X 11,12-methylmutase | Precorrin 8 + 3 H+ <=> Hydrogenobyrinate | cytosol | 5.4.1.2, 5.4.99.61 | pak:HMPREF0675_3464 | -
rxn06887 | Hydrogenobyrinate + 2 H2O + 2 ATP + 2 L-Glutamine <=> Hydrogenobyrinate diamide + 2 ADP + 2 Phosphate + 2 L-Glutamate + 2 H+ | cytosol | 6.3.5.9 | pacc:PAC1_02225 | -
Cobyrinate:L-Glutamine Amido-Ligase (Adp-Forming) | Cobyrinate + 2 H2O + 2 ATP + 2 L-Glutamine <=> Cob(II)yrinate diamide + 2 ADP + 2 Phosphate + 2 L-Glutamate + 2 H+ | cytosol | 6.3.5.11 | pacc:PAC1_02225 | -
adenosylcobyric acid synthase (glutamine-hydrolysing) | Adenosyl cobyrinate diamide + 4 H2O + 4 ATP + 4 L-Glutamine <=> Adenosylcobyric acid + 4 ADP + 4 Phosphate + 4 L-Glutamate + 4 H+ | cytosol | 6.3.5.10 | pac:PPA0419 or sal:Sala_2756 | -
Adenosylcobinamide-Phosphate Synthase | (R)-1-Aminopropan-2-yl phosphate + ATP + Adenosylcobyric acid <=> Adenosyl cobinamide phosphate + ADP + Phosphate + H+ | cytosol | 6.3.1.10 | pak:HMPREF0675_3451 | -
adenosylcobyric acid:(R)-1-aminopropan-2-ol ligase (ADP-forming) | 1-Aminopropan-2-ol + ATP + Adenosylcobyric acid <=> ADP + Phosphate + H+ + Adenosyl cobinamide | cytosol | 6.3.1.10 | pak:HMPREF0675_3451 | -
ATP:cobinamide Cobeta-adenosyltransferase | Cobinamide + ATP <=> Triphosphate + Adenosyl cobinamide | cytosol | 2.5.1.17 | pac:PPA0437 or pac:PPA1236 | -
ATP:cob(I)yrinic acid-a,c-diamide Cobeta-adenosyltransferase | Cob(I)yrinate diamide + ATP <=> Adenosyl cobyrinate diamide + Triphosphate | cytosol | 2.5.1.17 | pac:PPA0437 or pac:PPA1236 | -
Atp:Cob(I)Alamin Co-Beta-Adenosyltransferase | Cbl + ATP <=> Calomide + Triphosphate | cytosol | 2.5.1.17 | pac:PPA0437 or pac:PPA1236 | -
Cobs | Adenosylcobinamide-GDP + alpha-Ribazole <=> H+ + GMP + Calomide | cytosol | 2.7.8.26 | pak:HMPREF0675_3476 | -
Hydrogenobyrinic-Acid-A,C-Diamide:Cobalt Cobalt-Ligase (Adp-Forming) | Co2+ + H2O + ATP + Hydrogenobyrinate diamide <=> ADP + Phosphate + 5 H+ + Cob(II)yrinate diamide | cytosol | 6.6.1.2 | pacc:PAC1_00525 or pav:TIA2EST22_03995 or pra:PALO_10095 or pac:PPA0791 | -
precorrin-6Y:NADP+ oxidoreductase | Precorrin 6B + NADP <=> Precorrin 6A + NADPH + H+ | cytosol | 1.3.1.54 | pacc:PAC1_02235 | -
precorrin-6A reductase | NADPH + 2 H+ + Cobalt-precorrin 6 <=> Cobalt-precorrin 6B + NADP | cytosol | 1.3.1.54 | pacc:PAC1_02235 | -
Uroporphyrinogen Iii Decarboxylase | 4 H+ + UroporphyrinogenIII => 4 CO2 + CoproporphyrinogenIII | cytosol | 4.1.1.37 | pacc:PAC1_01585 | -
Coproporphyrinogen-Iii:S-Adenosyl-L-Methionine Oxidoreductase(Decarboxylating) | CoproporphyrinogenIII + 2 S-Adenosyl-L-methionine <=> ProtoporphyrinogenIX + 2 CO2 + 2 L-Methionine + 2 5'-Deoxyadenosine | cytosol | 1.3.98.3, 1.3.99.22 | dca:Desca_1885 | -
Protoporphyrinogen Oxidase (Ppox) | 3 O2 + 2 ProtoporphyrinogenIX <=> 6 H2O + 2 Protoporphyrin | cytosol | 1.3.3.4 | pax:TIA2EST36_10160 or pac:PPA0305 or masz:C9I28_14880 | -
Magnesium-protoporphyrin IX chelatase | Mg + Protoporphyrin + H2O + ATP <=> Mg-protoporphyrin IX + ADP + Phosphate + 3 H+ | cytosol | 6.6.1.1 | pac:PPA0100 or mka:MK0192 or pak:HMPREF0675_3104 or pax:TIA2EST36_03950 or mass:CR152_27465 or pacc:PAC1_04240 | -
FCLT | Fe2+ + Protoporphyrin <=> Heme + 2 H+ | cytosol | 4.99.1.1 | pac:PPA0308 | -
Heme O Biosynthesis | Heme + Farnesyldiphosphate + H2O <=> hemeO + PPi + H+ | cytosol | 2.5.1.- | pach:PAGK_0620 | -
CobT | Dimethylbenzimidazole + Nicotinate ribonucleotide <=> Niacin + alpha-Ribazole 5'-phosphate + H+ | cytosol | 2.4.2.21 | pak:HMPREF0675_3475 or bpl:BURPS1106A_1037 or bpsa:BBU_1201 or pac:PPA0953 | -
alpha-ribazole 5-phosphate phosphatase | H2O + alpha-Ribazole 5'-phosphate => alpha-Ribazole + Phosphate | cytosol | 3.1.3.73 | mhas:MHAS_01469 or tsm:ASU32_15100 | -
Anaerobic Cobalt Chelatase | Sirohydrochlorin + Co2+ <=> 2 H+ + Cobalt-precorrin 2 | cytosol | 4.99.1.3 | kal:KALB_1452 or lgo:JCM16774_2166 or stsi:A4E84_09375 or pacc:PAC1_02145 | -
precorrin-8X methylmutase | Cobalt-precorrin 8 <=> H+ + Cobyrinate | cytosol | 5.4.1.2, 5.4.99.60 | pak:HMPREF0675_3464 | -
RXN-10642 | UroporphyrinogenI + 4 H+ => CoproporphyrinogenI + 4 CO2 | cytosol | 4.1.1.37 | pacc:PAC1_01585 | -
Ferroxidase, Iron Ii:Oxygen Oxidoreductase | O2 + 4 H+ + 4 Fe2+ <=> 4 fe3 + 2 H2O | cytosol | 1.16.3.1 | noo:FE634_09205 | -